JX_bin_6_pep (JianfengLiu1/Biohydrogen_GEMs_iMeta): Metabolite Repair
Organism: an organism or community that the file does not name
6 reactions and 1 gene.
The model file names no subsystems; reactions are grouped by the subsystem or pathway that their identifiers have in BiGG, VMH, KEGG or MetaCyc, so a group may be only a fragment of its pathway.

1. NADH hydratase (NADHHR)
   H2O + Nicotinamide adenine dinucleotide - reduced → (R)-NADHX  (cytosol)
   Genes: none (spontaneous)

2. NADHX epimerase (NADHXE)
   Adenosine 5'-(3-{5-[(2S)-5-carbamoyl-2-hydroxy-3,4-dihydropyridin-1-yl]-5-deoxy-?-D-ribofuranosyl} dihydrogen diphosphate) ⇌ (R)-NADHX  (cytosol)
   Genes: JX_bin_6_GM001385

3. NADHX dehydratase (NADHXD)
   ADP + Adenosine 5'-(3-{5-[(2S)-5-carbamoyl-2-hydroxy-3,4-dihydropyridin-1-yl]-5-deoxy-?-D-ribofuranosyl} dihydrogen diphosphate) → AMP + H+ + Nicotinamide adenine dinucleotide - reduced + Phosphate  (cytosol)
   Genes: JX_bin_6_GM001385

4. NADPH hydratase (NADPHHR)
   H2O + Nicotinamide adenine dinucleotide phosphate - reduced → (R)-NADPHX  (cytosol)
   Genes: none (spontaneous)

5. NADPHX epimerase (NADPHXE)
   (R)-NADPHX ⇌ (S)-NADPHX  (cytosol)
   Genes: JX_bin_6_GM001385

6. NADPHX dehydratase (NADPHXD)
   ADP + (S)-NADPHX → AMP + H+ + Nicotinamide adenine dinucleotide phosphate - reduced + Phosphate  (cytosol)
   Genes: JX_bin_6_GM001385